One subsystem of Path2Models BMID000000142486, a genome-scale metabolic model of Helicobacter pylori (strain 51): 9 reactions and 5 genes.
The model assigns no subsystems; reactions are grouped by the KEGG pathway of their KEGG reaction, so a group may be only a fragment of its pathway. Arrows are two-way because the pipeline did not curate directions.

reaction | equation | compartment | EC | gene rule | PMID
5,10-methylenetetrahydrofolate,NADPH:dUMP C-methyltransferase | H(+) + (6R)-5,10-methylenetetrahydrofolate + dUMP + NADPH <-> dTMP + NADP(+) + (6S)-5,6,7,8-tetrahydrofolate | intracellular | 2.1.1.148 | KHP_1384 | -
5,10-methylenetetrahydrofolate:NADP+ oxidoreductase | (6R)-5,10-methylenetetrahydrofolate + NADP(+) <-> (6R)-5,10-methenyltetrahydrofolate + NADPH | intracellular | 1.5.1.5 | KHP_0741 | -
5,10-Methenyltetrahydrofolate 5-hydrolase (decyclizing) | H2O + (6R)-5,10-methenyltetrahydrofolate <-> H(+) + 10-formyltetrahydrofolate(2-) | intracellular | 3.5.4.9, 6.3.4.3 | KHP_0741 | -
10-Formyltetrahydrofolate amidohydrolase | H2O + 10-formyltetrahydrofolate(2-) <-> H(+) + formate + (6S)-5,6,7,8-tetrahydrofolate | intracellular | 3.5.1.10 | KHP_1284 | -
5,10-Methylenetetrahydrofolate:glycine hydroxymethyltransferase | (6R)-5,10-methylenetetrahydrofolate + H2O + glycine <-> L-serine + (6S)-5,6,7,8-tetrahydrofolate | intracellular | 2.1.2.1 | KHP_0182 | -
10-Formyltetrahydrofolate:L-methionyl-tRNA N-formyltransferase | (6S)-5,6,7,8-tetrahydrofolate + N-formylmethionyl-tRNA(fMet) <-> 10-formyltetrahydrofolate(2-) + Met-tRNA(Met) | intracellular | 2.1.2.9 | KHP_1039 | -
5,10-Methylenetetrahydrofolate:D-alanine 2-hydroxymethyltransferase | D-alanine zwitterion + (6R)-5,10-methylenetetrahydrofolate + H2O <-> 2-methylserine zwitterion + (6S)-5,6,7,8-tetrahydrofolate | intracellular | 2.1.2.7 | KHP_0182 | -
S-aminomethyldihydrolipoylprotein:(6S)-tetrahydrofolate aminomethyltransferase (ammonia-forming) | NH4(+) + dihydrolipoylprotein + (6R)-5,10-methylenetetrahydrofolate <-> (6S)-5,6,7,8-tetrahydrofolate + S(8)-aminomethyldihydrolipoylprotein | intracellular | 2.1.2.10 | KHP_0182 | -
5,10-methylenetetrahydrofolate:NAD+ oxidoreductase | (6R)-5,10-methylenetetrahydrofolate + NAD(+) <-> NADH(2-) + (6R)-5,10-methenyltetrahydrofolate | intracellular | 1.5.1.15, 1.5.1.5 | KHP_0741 | -

Subsystem: One carbon pool by folate